211110.3 (emmamglass/PATHGENN): Glycerophospholipid metabolism
Organism: Streptococcus agalactiae NEM316
11 reactions and 8 genes.
The model file names no subsystems; reactions are grouped by the subsystem or pathway that their identifiers have in BiGG, VMH, KEGG or MetaCyc, so a group may be only a fragment of its pathway.
Identifiers like sag:SAG1915 are KEGG genes, often of other species, which seem to stand in for this genome's matching genes.

1. CTP:phosphatidate cytidyltransferase, EC 2.7.7.41
   CTP + 1,2-diacyl-sn-glycerol 3-phosphate <=> CDP-diacylglycerol + PPi  (cytosol)
   Genes: sag:SAG1915

2. CDPdiacylglycerol:sn-glycerol-3-phosphate 3-phosphatidyltransferase, EC 2.7.8.5
   Glycerol-3-phosphate + CDP-diacylglycerol <=> CMP + H+ + Phosphatidylglycerophosphate  (cytosol)
   Genes: sag:SAG2152

3. Phosphatidylglycerophosphate phosphohydrolase, EC 3.1.3.27
   Phosphatidylglycerophosphate + H2O <=> Phosphatidylglycerol + Phosphate  (cytosol)
   Genes: sag:SAG1718

4. cardiolipin synthase, EC 2.7.8.-
   2 Phosphatidylglycerol <=> Cardiolipin + Glycerol  (cytosol)
   Genes: sak:SAK_1143

5. Glycerophosphodiester phosphodiesterase (Glycerophosphoethanolamine), EC 3.1.4.2, 3.1.4.46
   Glycerophosphoethanolamine + H2O => Aminoethanol + H+ + Glycerol-3-phosphate  (cytosol)
   Genes: san:gbs1293

6. Glycerol-3-Phosphate Oxidase, EC 1.1.3.21
   O2 + Glycerol-3-phosphate => H2O2 + Glycerone-phosphate  (cytosol)
   Genes: san:glpD

7. 1.1.1.8-RXN, EC 1.1.1.94
   NAD + Glycerol-3-phosphate <=> NADH + H+ + Glycerone-phosphate  (cytosol)
   Genes: san:gbs0442

8. Glycerol-3-Phosphate Dehydrogenase (Nad(P)+)-(Nadp), EC 1.1.1.94
   NADP + Glycerol-3-phosphate <=> NADPH + H+ + Glycerone-phosphate  (cytosol)
   Genes: san:gbs0442

9. CTP:sn-glycerol-3-phosphate cytidylyltransferase, EC 2.7.7.39
   CTP + Glycerol-3-phosphate <=> CDPglycerol + PPi  (cytosol)

10. Sn-Glycero-3-Phosphocholine Glycerophosphohydrolase, EC 3.1.4.2, 3.1.4.46
   Glycerophosphocholine + H2O => Choline + H+ + Glycerol-3-phosphate  (cytosol)
   Genes: san:gbs1293

11. Phsophatidyl-L-serine carboxy-lyase, EC 4.1.1.65
   ps_BS + H+ <=> Phosphatidylethanolamine + CO2  (cytosol)
   Genes: lbl:LBL_1850

Genes: sag:SAG1915, san:glpD, sag:SAG1718, sak:SAK_1143, san:gbs1293, san:gbs0442, sag:SAG2152, lbl:LBL_1850